2702.506 (emmamglass/bacterialvaginosis_interactions): Amino sugar and nucleotide sugar metabolism
Organism: Gardnerella vaginalis
13 reactions and 13 genes.
The model file names no subsystems; reactions are grouped by the subsystem or pathway that their identifiers have in BiGG, VMH, KEGG or MetaCyc, so a group may be only a fragment of its pathway.
Gene identifiers with a prefix, such as acel:acsn021_26320, appear to be sequence matches in KEGG and can belong to other species.

- Chitobiose + H2O ⇌ 2 N-Acetyl-beta-D-glucosamine in the cytosol. chitobiose N-acetylglucosaminohydrolase (EC 3.2.1.52), encoded by acel:acsn021_26320 or vig:BKP57_05100 or gdj:Gdia_1396 or air:NCTC12972_01135.
- NADP + UDP-MurNAc ⇌ NADPH + H+ + UDP-N-acetylglucosamine enolpyruvate in the cytosol. UDP-N-acetylmuramate:NADP+ oxidoreductase (EC 1.1.1.158, 1.3.1.98), encoded by gvh:HMPREF9231_0227.
- UDP-MurNAc + NAD ⇌ NADH + H+ + UDP-N-acetylglucosamine enolpyruvate in the cytosol. UDP-N-acetylmuramate:NADP+ oxidoreductase (EC 1.1.1.158, 1.3.1.98), encoded by gvh:HMPREF9231_0227.
- UDP-L-Ara4FN + H+ + Undecaprenylphosphate ⇌ Undecaprenyl phosphate alpha-L-Ara4FN + UDP in the cytosol. Udp-4-Deoxy-4-Formamido-L-Arabinose:Undecaprenyl-Phosphate 4-Deoxy-4-Formamido-L-Arabinosyltransferase (EC 2.4.2.-, 2.7.8.30), encoded by pmai:CF386_10915.
- UDP-N-acetylglucosamine + Phosphoenolpyruvate → UDP-N-acetylglucosamine enolpyruvate + Phosphate in the cytosol. Phosphoenolpyruvate:Udp-N-Acetyl-D-Glucosamine 1-Carboxyvinyl-Transferase (EC 2.5.1.7), encoded by gvh:HMPREF9231_1225.
- UTP + N-Acetyl-D-glucosamine1-phosphate ⇌ PPi + UDP-N-acetylglucosamine in the cytosol. Udp-N-Acetylglucosamine Diphosphorylase (EC 2.7.7.23), encoded by gvh:HMPREF9231_0599.
- UDP-N-acetylglucosamine ⇌ UDP-N-acetyl-D-mannosamine in the cytosol. UDP-N-acetyl-D-glucosamine 2-epimerase (EC 5.1.3.14), no gene assigned.
- D-Glucosamine1-phosphate + Acetyl-CoA → CoA + H+ + N-Acetyl-D-glucosamine1-phosphate in the cytosol. Glucosamine-1-Phosphate N-Acetyltransferase (EC 2.3.1.157), encoded by gvh:HMPREF9231_0599.
- H2O + D-Glucosamine phosphate ⇌ NH3 + 6-O-phosphonato-beta-D-fructofuranose in the cytosol. D-Glucosamine-6-Phosphate Aminohydrolase (Ketol Isomerizing) (EC 3.5.99.6), encoded by gvh:HMPREF9231_0060.
- D-Glucosamine phosphate ⇌ D-Glucosamine1-phosphate in the cytosol. Phosphoglucosamine Mutase (EC 5.4.2.10), encoded by gvh:HMPREF9231_1123.
- Acetyl-CoA + D-Glucosamine phosphate → N-Acetyl-D-glucosamine 6-phosphate + CoA + H+ in the cytosol. Glucosamine-Phosphate N-Acetyltransferase (EC 2.3.1.4), encoded by taa:NMY3_00921.
- H2O + N-Acetyl-D-glucosamine 6-phosphate ⇌ Acetate + D-Glucosamine phosphate in the cytosol. N-Acetyl-D-glucosamine-6-phosphate amidohydrolase (EC 3.5.1.25), encoded by gvh:HMPREF9231_0061.
- N-Acetyl-D-glucosamine 6-phosphate ⇌ N-Acetylmannosamine 6-phosphate in the cytosol. N-Acetyl-D-glucosamine 6-phosphate 2-epimerase (EC 5.1.3.9), encoded by gvg:HMPREF0421_20175.